adenine and adenosine salvage V in Klebsiella pneumoniae subsp. pneumoniae HS11286
Subsystem of Klebsiella_pneumoniae_subsp._pneumoniae_HS11286_Metacyc (JunGeng/Microbiota-D3), a genome-scale metabolic model of Klebsiella pneumoniae subsp. pneumoniae HS11286. It holds 3 reactions and 4 genes.

1. adenosine phosphorylase (ADENPHOSPHOR-RXN), EC 2.4.2.1
   adenosine + phosphate <=> adenine + alpha-D-ribose-1-phosphate  (system)
   Genes: KPHS_06930 [YP_005224993.1] or KPHS_10730 [YP_005225373.1]

2. adenosine deaminase (ADENODEAMIN-RXN), EC 3.5.4.4
   adenosine + H+ + H2O => ammonium + inosine  (system)
   Genes: KPHS_29370 [YP_005227237.1]

3. inosine kinase (INOSINEKIN-RXN), EC 2.7.1.73
   ATP + inosine => ADP + IMP + H+  (system)
   Genes: KPHS_12040 [YP_005225504.1]